AGORA2 Streptococcus mutans M21: Glycine, serine, alanine, and threonine metabolism
Organism: Streptococcus mutans M21
14 reactions and 15 genes.

reaction | equation | compartment | EC | gene rule | PMID
aspartate kinase, irreversible | L-aspartate + ATP => 4-Phospho-L-aspartate + ADP | cytosol | - | 857133.3.1177.peg | -
aspartate-semialdehyde dehydrogenase | L-Aspartate 4-semialdehyde + Nicotinamide adenine dinucleotide phosphate + hydrogenphosphate <=> 4-Phospho-L-aspartate + proton + Nicotinamide adenine dinucleotide phosphate - reduced | cytosol | 1.2.1.11 | 857133.3.912_2.peg | -
choline dehydrogenase | Choline + Nicotinamide adenine dinucleotide => betaine aldehyde + proton + Nicotinamide adenine dinucleotide - reduced | cytosol | 1.1.1.-, 1.1.1.1 | SMU62_RS01810 or SMU62_RS02205 | -
glycine cleavage complex | S-Aminomethyldihydrolipoylprotein + 5,6,7,8-Tetrahydrofolate => Dihydrolipolprotein + 5,10-Methylenetetrahydrofolate + Ammonium | cytosol | 2.1.2.10 | WP_002283935.1 or SMU62_RS00415 | -
glycine-cleavage complex | Dihydrolipolprotein + Nicotinamide adenine dinucleotide => proton + Lipoylprotein + Nicotinamide adenine dinucleotide - reduced | cytosol | 1.8.1.4 | WP_002283856.1 | -
Glycine Hydroxymethyltransferase, Reversible | L-serine + 5,6,7,8-Tetrahydrofolate <=> Glycine + Water + 5,10-Methylenetetrahydrofolate | cytosol | 2.1.2.1 | 857133.3.582.peg | -
homoserine dehydrogenase (NADH) | L-homoserine + Nicotinamide adenine dinucleotide <=> L-Aspartate 4-semialdehyde + proton + Nicotinamide adenine dinucleotide - reduced | cytosol | 1.1.1.3 | 857133.3.934.peg | -
homoserine dehydrogenase (NADPH) | L-homoserine + Nicotinamide adenine dinucleotide phosphate <=> L-Aspartate 4-semialdehyde + proton + Nicotinamide adenine dinucleotide phosphate - reduced | cytosol | 1.1.1.3 | 857133.3.934.peg | -
homoserine kinase | ATP + L-homoserine => ADP + proton + O-phosphonato-L-homoserine(2-) | cytosol | 2.7.1.39 | 857133.3.933_6.peg | -
Threonine Synthase | Water + O-phosphonato-L-homoserine(2-) => hydrogenphosphate + L-threonine | cytosol | 4.2.3.1 | 857133.3.1271.peg | -
L-Threonine Deaminase | L-threonine => 2-Oxobutanoate + Ammonium | cytosol | 4.3.1.19 | 857133.3.472_3.peg | -
3-Phospho-D-glycerateNAD+ 2-oxidoreductase | 3-Phospho-D-glycerate + Nicotinamide adenine dinucleotide <=> 3-phosphonatooxypyruvate(3-) + proton + Nicotinamide adenine dinucleotide - reduced | cytosol | 1.1.1.95 | 857133.3.1002.peg | -
Phosphoserine Transaminase | 3-phosphonatooxypyruvate(3-) + L-glutamate => 2-Oxoglutarate + O-Phospho-L-serine | cytosol | 2.6.1.52 | 857133.3.999_2.peg | -
Phosphoserine Phosphatase (L-Serine) | Water + O-Phospho-L-serine => hydrogenphosphate + L-serine | cytosol | 3.1.3.3 | 857133.3.857_4.peg | -